AGORA2 Helicobacter pylori Hp A 26: Beta-alanine metabolism
Organism: Helicobacter pylori Hp A 26
3 reactions and 4 genes.
Reactions are grouped by the subsystem they have in other AGORA2 strains.

- 4-Aminobutanal + Water + Nicotinamide adenine dinucleotide -> 4-Aminobutanoate + 2 proton + Nicotinamide adenine dinucleotide - reduced in the cytoplasm. Aminobutyraldehyde Dehydrogenase (EC 1.2.1.-, 1.2.1.19, 1.2.1.3), encoded by DV71_RS08245 or WP_000860857.1. Rhea 19108; KEGG R02549; MetaNetX MNXR95191.
- L-aspartate + proton -> beta-alanine + Carbon dioxide in the cytoplasm. Aspartate 1-Decarboxylase (EC 4.1.1.11, 4.1.1.15), encoded by 992056.3.63.peg. Rhea 19500; KEGG R00489; MetaNetX MNXR96077.
- Anserine + Water <-> 3-Methylhistidine + beta-alanine in the cytoplasm. beta-Alanyl-N(pai)-methyl-L-histidine hydrolase, encoded by DV71_RS04595.